2130.41 (emmamglass/PATHGENN): Glycine, serine and threonine metabolism
Organism: Ureaplasma urealyticum
3 reactions and 3 genes.
The model file names no subsystems; reactions are grouped by the subsystem or pathway that their identifiers have in BiGG, VMH, KEGG or MetaCyc, so a group may be only a fragment of its pathway.
The model names genes by KEGG entries, such as mamo:A6B35_32655. These are probably homologs, not this organism's own genes.

reaction | equation | compartment | EC | gene rule | PMID
Creatine amidinohydrolase | Creatine + H2O -> Urea + Sarcosine | cytosol | 3.5.3.3 | mamo:A6B35_32655 or apm:HIMB5_00002710 | -
Aspartate-Semialdehyde Dehydrogenase | 4-Phospho-L-aspartate + NADPH + H+ <-> L-Aspartate4-semialdehyde + NADP + Phosphate | cytosol | 1.2.1.11 | kci:CKCE_0405 | -
L-Serine Hydro-Lyase (Adding Hydrogen Sulfide, L-Cysteine-Forming) | L-Serine + H+ + H2S <-> H2O + L-Cysteine | cytosol | 4.2.1.22 | - | -